Carotenoid biosynthesis in Kocuria palustris
Subsystem of KBase model GCF_001275345.1, a genome-scale metabolic model of Kocuria palustris. It holds 3 reactions and 1 gene.
The model file names no subsystems; reactions are grouped by the subsystem or pathway that their identifiers have in BiGG, VMH, KEGG or MetaCyc, so a group may be only a fragment of its pathway.

- 2 Geranylgeranyl diphosphate => PPi + H+ + Prephytoene diphosphate in the cytosol. Geranylgeranyl-diphosphate:geranylgeranyl-diphosphate geranylgeranyltransferase (EC 2.5.1.32, 2.5.1.99), encoded by KPaMU14_RS12355. KEGG R02065.
- Prephytoene diphosphate => PPi + H+ + 15-cis-Phytoene in the cytosol. prephytoene diphosphate:geranylgeranyl-diphosphate geranylgeranyltransferase (EC 2.5.1.32), encoded by KPaMU14_RS12355. KEGG R04218.
- Prephytoene diphosphate => PPi + H+ + Phytoene in the cytosol. prephytoene diphosphate:geranylgeranyl-diphosphate geranylgeranyltransferase (EC 2.5.1.32), encoded by KPaMU14_RS12355. KEGG R07270.